A KEGG organism pathway
Organism: Streptomyces noursei NK660 (Prokaryotes > Bacteria > Actinomycetota > Streptomyces)
Projected from a reference pathway through KEGG orthologs, so not all of it need apply to this organism.

Reactions
- L-Glutamate => gamma-L-Glutamyl-L-cysteine. ATP + L-Glutamate + L-Cysteine <=> ADP + Orthophosphate + gamma-L-Glutamyl-L-cysteine (R00894, EC 6.3.2.2). Catalysed by glutamate---cysteine ligase / carboxylate-amine ligase: DC74_526.
- 5-Oxoproline => L-Glutamate. ATP + 5-Oxoproline + 2 H2O <=> ADP + Orthophosphate + L-Glutamate (R00251, EC 3.5.2.9). Catalysed by 5-oxoprolinase (ATP-hydrolysing): DC74_1710; 5-oxoprolinase (ATP-hydrolysing) subunit A: DC74_1707.
- Glutathione => Glutathione disulfide. Hydrogen peroxide + 2 Glutathione <=> Glutathione disulfide + 2 H2O (R00274, EC 1.11.1.9). Catalysed by glutathione peroxidase: DC74_1549.
- Glutathione => Cys-Gly + L-Glutamate. Glutathione + H2O <=> Cys-Gly + L-Glutamate (R00494, EC 3.4.19.13). Catalysed by gamma-glutamyltranspeptidase / glutathione hydrolase: DC74_6451, DC74_6470.
- Cys-Gly => Glycine + L-Cysteine. Cys-Gly + H2O <=> L-Cysteine + Glycine (R00899, EC 3.4.11.1, 3.4.11.2). Catalysed by leucyl aminopeptidase: DC74_2671; aminopeptidase N: DC74_2486, DC74_3156, DC74_3160.
- Glutathione + L-Amino acid => (5-L-Glutamyl)-L-amino acid + Cys-Gly. Glutathione + L-Amino acid <=> Cys-Gly + (5-L-Glutamyl)-L-amino acid (R01262, EC 2.3.2.2). Catalysed by gamma-glutamyltranspeptidase / glutathione hydrolase: DC74_6451, DC74_6470.
- R-S-Glutathione => R-S-Cysteinylglycine + L-Glutamate. R-S-Glutathione + H2O <=> R-S-Cysteinylglycine + L-Glutamate (R03916, EC 2.3.2.2). Catalysed by gamma-glutamyltranspeptidase / glutathione hydrolase: DC74_6451, DC74_6470.
- R-S-Cysteinylglycine => S-Substituted L-cysteine + Glycine. R-S-Cysteinylglycine + H2O <=> S-Substituted L-cysteine + Glycine (R04951, EC 3.4.11.1, 3.4.11.2). Catalysed by leucyl aminopeptidase: DC74_2671; aminopeptidase N: DC74_2486, DC74_3156, DC74_3160.
- NADP+ => NADPH. Isocitrate + NADP+ <=> 2-Oxoglutarate + CO2 + NADPH + H+ (R00267, EC 1.1.1.42). Catalysed by isocitrate dehydrogenase: DC74_1920.
- NADP+ => NADPH. 6-Phospho-D-gluconate + NADP+ <=> D-Ribulose 5-phosphate + CO2 + NADPH + H+ (R01528, EC 1.1.1.44). Catalysed by 6-phosphogluconate dehydrogenase: DC74_4207, DC74_435.
- NADP+ => NADPH. beta-D-Glucose 6-phosphate + NADP+ <=> D-Glucono-1,5-lactone 6-phosphate + NADPH + H+ (R02736, EC 1.1.1.363, 1.1.1.49). Catalysed by glucose-6-phosphate 1-dehydrogenase: DC74_2411.
- L-Ornithine => Putrescine. L-Ornithine <=> Putrescine + CO2 (R00670, EC 4.1.1.17). Catalysed by ornithine decarboxylase: DC74_1314.
- Putrescine => Spermidine. S-Adenosylmethioninamine + Putrescine <=> 5'-Methylthioadenosine + Spermidine (R01920, EC 2.5.1.16). Catalysed by spermidine synthase: DC74_4049.
- Cadaverine => Aminopropylcadaverine. S-Adenosylmethioninamine + Cadaverine <=> 5'-Methylthioadenosine + Aminopropylcadaverine (R08359, EC 2.5.1.16). Catalysed by spermidine synthase: DC74_4049.

Name of this pathway: Glutathione metabolism - Streptomyces noursei NK660
KEGG pathway salu00480
Class: Metabolism > Metabolism of other amino acids
